Microbacterium sp. Leaf179 (dtriadis/ModelSEEDpy): Fatty acid elongation
Organism: Microbacterium sp. Leaf179
15 reactions and 10 genes.
The model file names no subsystems; reactions are grouped by the subsystem or pathway that their identifiers have in BiGG, VMH, KEGG or MetaCyc, so a group may be only a fragment of its pathway.

reaction | equation | compartment | EC | gene rule | PMID
Hexanoyl-CoA:acetyl-CoA C-acyltransferase | Acetyl-CoA + Hexanoyl-CoA <=> CoA + 3-Oxooctanoyl-CoA | cytosol | 2.3.1.16 | ASF96_RS08610 or ASF96_RS10115 or ASF96_RS12330 or ASF96_RS14490 or ASF96_RS16255 | -
(S)-Hydroxydecanoyl-CoA hydro-lyase | (S)-Hydroxydecanoyl-CoA <=> H2O + (2E)-Decenoyl-CoA | cytosol | 4.2.1.17, 4.2.1.74 | ASF96_RS08605 or ASF96_RS14495 or ASF96_RS16100 or ASF96_RS15465 | -
(S)-3-Hydroxydodecanoyl-CoA hydro-lyase | (S)-3-Hydroxydodecanoyl-CoA <=> H2O + (2E)-Dodecenoyl-CoA | cytosol | 4.2.1.17, 4.2.1.74 | ASF96_RS08605 or ASF96_RS14495 or ASF96_RS16100 or ASF96_RS15465 | -
(S)-3-Hydroxytetradecanoyl-CoA:NAD+ oxidoreductase | NAD + (S)-3-Hydroxytetradecanoyl-CoA <=> NADH + H+ + 3-Oxotetradecanoyl-CoA | cytosol | 1.1.1.211, 1.1.1.35 | ASF96_RS14495 | -
Lauroyl-CoA:acetyl-CoA C-acyltransferase | Acetyl-CoA + Lauroyl-CoA <=> CoA + 3-Oxotetradecanoyl-CoA | cytosol | 2.3.1.16 | ASF96_RS08610 or ASF96_RS10115 or ASF96_RS12330 or ASF96_RS14490 or ASF96_RS16255 | -
(S)-3-Hydroxyhexadecanoyl-CoA hydro-lyase | (S)-3-Hydroxyhexadecanoyl-CoA <=> H2O + (2E)-Hexadecenoyl-CoA | cytosol | 4.2.1.17, 4.2.1.74 | ASF96_RS08605 or ASF96_RS14495 or ASF96_RS16100 or ASF96_RS15465 | -
Octanoyl-CoA:acetyl-CoA C-acyltransferase | Acetyl-CoA + Octanoyl-CoA <=> CoA + 3-Oxodecanoyl-CoA | cytosol | 2.3.1.16 | ASF96_RS08610 or ASF96_RS10115 or ASF96_RS12330 or ASF96_RS14490 or ASF96_RS16255 | -
myristoyl-CoA:acetylCoA C-myristoyltransferase | Acetyl-CoA + Myristoyl-CoA <=> CoA + 3-Oxopalmitoyl-CoA | cytosol | 2.3.1.155, 2.3.1.16 | ASF96_RS08610 or ASF96_RS10115 or ASF96_RS12330 or ASF96_RS14490 or ASF96_RS16255 | -
(S)-Hydroxyoctanoyl-CoA hydro-lyase | (S)-Hydroxyoctanoyl-CoA <=> H2O + (2E)-Octenoyl-CoA | cytosol | 4.2.1.17, 4.2.1.74 | ASF96_RS08605 or ASF96_RS14495 or ASF96_RS16100 or ASF96_RS15465 | -
Decanoyl-CoA:acetyl-CoA C-acyltransferase | Acetyl-CoA + Decanoyl-CoA <=> CoA + 3-Oxododecanoyl-CoA | cytosol | 2.3.1.16 | ASF96_RS08610 or ASF96_RS10115 or ASF96_RS12330 or ASF96_RS14490 or ASF96_RS16255 | -
(S)-Hydroxyhexanoyl-CoA:NAD+ oxidoreductase | NAD + (S)-Hydroxyhexanoyl-CoA <=> NADH + H+ + 3-Oxohexanoyl-CoA | cytosol | 1.1.1.211, 1.1.1.35 | ASF96_RS14495 | -
butanoyl-CoA:acetyl-CoA C-butanoyltransferase | Acetyl-CoA + Butyryl-CoA <=> CoA + 3-Oxohexanoyl-CoA | cytosol | 2.3.1.16, 2.3.1.9 | ASF96_RS08610 or ASF96_RS10115 or ASF96_RS12330 or ASF96_RS14490 or ASF96_RS16255 or ASF96_RS08610 or ASF96_RS10115 or ASF96_RS12330 or ASF96_RS16255 | -
Palmitoyl-CoA hydrolase | H2O + Palmitoyl-CoA => CoA + H+ + Palmitate | cytosol | 3.1.2.2, 3.1.2.22 | ASF96_RS12945 | -
(S)-3-Hydroxytetradecanoyl-CoA hydro-lyase | (S)-3-Hydroxytetradecanoyl-CoA <=> H2O + (2E)-Tetradecenoyl-CoA | cytosol | 4.2.1.17, 4.2.1.74 | ASF96_RS08605 or ASF96_RS14495 or ASF96_RS16100 or ASF96_RS15465 | -
(S)-Hydroxyhexanoyl-CoA hydro-lyase | (S)-Hydroxyhexanoyl-CoA <=> H2O + (2E)-Hexenoyl-CoA | cytosol | 4.2.1.-, 4.2.1.17, 4.2.1.74 | ASF96_RS08605 or ASF96_RS14495 or ASF96_RS16100 or ASF96_RS15465 | -

Genes: ASF96_RS08610, ASF96_RS10115, ASF96_RS12330, ASF96_RS14490, ASF96_RS16255, ASF96_RS08605, ASF96_RS14495, ASF96_RS16100, ASF96_RS15465, ASF96_RS12945